Methionine Metabolism in an organism or community that the file does not name
Subsystem of NT5014 (franciscozorrilla/melanie_screen_GEMs), a genome-scale metabolic model of an organism or community that the file does not name. It holds 15 reactions and 11 genes.
The model file names no subsystems; reactions are grouped by the subsystem or pathway that their identifiers have in BiGG, VMH, KEGG or MetaCyc, so a group may be only a fragment of its pathway.

reaction | equation | compartment | EC | gene rule | PMID
HSERTA: Homoserine O trans acetylase | Acetyl-CoA + L-Homoserine <=> Coenzyme A + O Acetyl L homoserine | cytosol | 2.3.1.31 | NZ_DS499581_1_12 or NZ_DS499581_1_13 | -
AHSERL2: O acetylhomoserine  thiol  lyase | Hydrogen sulfide + O Acetyl L homoserine => Acetate + H+ + L-Homocysteine | cytosol | 2.5.1.49 | NZ_DS499581_1_12 | -
AHCi: Adenosylhomocysteinase | S-Adenosyl-L-homocysteine + H2O <=> Adenosine + L-Homocysteine | cytosol | 3.3.1.1 | NZ_DS499581_1_111 | -
METS: Methionine synthase | 5-Methyltetrahydrofolate + L-Homocysteine => H+ + L-Methionine + 5,6,7,8-Tetrahydrofolate | cytosol | 2.1.1.13 | NZ_DS499577_1_1117 | -
METAT: Methionine adenosyltransferase | ATP + H2O + L-Methionine => S-Adenosyl-L-methionine + Phosphate + Diphosphate | cytosol | 2.5.1.6 | NZ_DS499577_1_1125 | -
CYTOM: Cytosine 5 methyltransferase | S-Adenosyl-L-methionine + Cytosine <=> S-Adenosyl-L-homocysteine + H+ + 5-Methylcytosine | cytosol | 2.1.1.37 | - | -
METOX1s: Methionine oxidation (spontaneous) | Hydrogen peroxide + L-Methionine => H2O + L-Methionine Sulfoxide | cytosol | - | none (spontaneous) | -
METSOXR1: L-methionine-S-oxide reductase | L-Methionine Sulfoxide + Reduced thioredoxin => H2O + L-Methionine + Oxidized thioredoxin | cytosol | 1.8.4.14 | NZ_DS499577_1_1095 or NZ_DS499577_1_369 or NZ_DS499577_1_419 or NZ_DS499577_1_953 | -
METOX2s: Methionine oxidation 2 (spontaneous) | Hydrogen peroxide + L-Methionine => H2O + L-methionine-R-sulfoxide | cytosol | - | none (spontaneous) | -
METSOXR2: L-methionine-R-sulfoxide reductase | L-methionine-R-sulfoxide + Reduced thioredoxin => H2O + L-Methionine + Oxidized thioredoxin | cytosol | 1.8.4.14 | NZ_DS499577_1_1095 or NZ_DS499577_1_369 or NZ_DS499577_1_419 or NZ_DS499577_1_953 | -
METS_1: METS | 5-Methyltetrahydrofolate + L-Homocysteine => L-Methionine + 5,6,7,8-Tetrahydrofolate | cytosol | 2.1.1.13 | NZ_DS499577_1_1117 | -
HSST: Homoserine O-succinyltransferase | L-Homoserine + Succinyl-CoA => Coenzyme A + O-Succinyl-L-homoserine | cytosol | 2.3.1.46 | - | -
SHSL1: O-succinylhomoserine lyase (L-cysteine) | L-Cysteine + O-Succinyl-L-homoserine => L-Cystathionine + H+ + Succinate | cytosol | 2.5.1.48 | NZ_DS499581_1_12 | -
CYSTL: Cystathionine b-lyase | L-Cystathionine + H2O => L-Homocysteine + Ammonium + Pyruvate | cytosol | 4.4.1.8 | NZ_DS499579_1_265 or NZ_DS499579_1_266 | -
SHSL2r: O-succinylhomoserine lyase (H2S) | Hydrogen sulfide + O-Succinyl-L-homoserine => H+ + L-Homocysteine + Succinate | cytosol | 2.5.1.48 | NZ_DS499581_1_12 | -